56425.4 (emmamglass/ProbioticsAndWomensHealth): Biotin metabolism
Organism: Mycobacterium bohemicum
7 reactions and 11 genes.
The model file names no subsystems; reactions are grouped by the subsystem or pathway that their identifiers have in BiGG, VMH, KEGG or MetaCyc, so a group may be only a fragment of its pathway.
Gene identifiers with a prefix, such as oce:GU3_01290, appear to be sequence matches in KEGG and can belong to other species.

reaction | equation | compartment | EC | gene rule | PMID
rxn16573_c: Pimelyl-[Acyl-Carrier Protein] Methyl Ester Hydrolase | O-[S-(6-methoxycarbonylhexanoyl)pantetheine-4'-phosphoryl]-L-serine(1-) residue + H2O ⇌ 7-Hydroxy-7-oxoheptanoyl-[acyl-carrier protein] + Methanol | cytosol | 3.1.1.85 | oce:GU3_01290 | -
rxn00792_c: Biotin:CoA ligase (AMP-forming) | BIOT + ATP → Biotinyl-5-AMP + PPi | cytosol | 6.2.1.11, 6.3.4.10, 6.3.4.11 | mavi:RC58_01835 | -
rxn06864_c: Biotinyl-5'-AMP:apo-[carboxylase] ligase (AMP-forming) | Apo-[carboxylase] + Biotinyl-5-AMP ⇌ AMP + 2 H+ + Holo-[carboxylase] | cytosol | 6.3.4.10, 6.3.4.11, 6.3.4.15 | mavi:RC58_01835 | -
rxn16385_c: S-Adenosyl-L-Methionine:Malonyl-Coa O-Methyltransferase | S-Adenosyl-L-methionine + Malonyl-CoA ⇌ Malonyl-CoA methyl ester + S-Adenosyl-homocysteine | cytosol | 2.1.1.197 | hel:HELO_2167 or halo:BWR19_07530 or aym:YM304_13540 or ato:CIW82_12305 or serm:CLM71_06015 | -
rxn02297_c: 6-Carboxyhexanoyl-Coa:L-Alanine C-Carboxyhexanoyltransferase (Decarboxylating) | L-Alanine + H+ + Pimeloyl-CoA ⇌ 8-Amino-7-oxononanoate + CoA + CO2 | cytosol | 2.3.1.47 | mpa:MAP_1275 | -
rxn27779_c: 7,8-diaminonanoate transaminase | 8-Amino-7-oxononanoate + S-Adenosyl-L-methionine ⇌ 7-8-Diaminononanoate + S-Adenosyl-4-methylthio-2-oxobutanoate | cytosol | 2.6.1.62 | mkn:MKAN_27770 | -
rxn27785_c: 7,8-Diaminononanoate:carbon-dioxide cyclo-ligase | ATP + CO2 + 7-8-Diaminononanoate → Dethiobiotin + ADP + Phosphate + 3 H+ | cytosol | 6.3.3.3 | sgl:SG1466 or mchi:AN480_15865 | -